BP (cumbof/muODE): glycolysis III (from glucose)
Organism: an organism or community that the file does not name
77 reactions and 9 genes.

1. ATP:D-glucose 6-phosphotransferase, EC 2.7.1.1, 2.7.1.2
   D-Glucose + ATP -> H+ + ADP + D-glucose-6-phosphate  (cytosol)
   Genes: ABXX02000003_1_392

2. D-glucose-6-phosphate aldose-ketose-isomerase, EC 5.3.1.9
   D-glucose-6-phosphate <-> D-fructose-6-phosphate  (cytosol)
   Genes: ABXX02000001_1_379

3. ATP:D-fructose-6-phosphate 1-phosphotransferase, EC 2.7.1.11
   ATP + D-fructose-6-phosphate -> H+ + ADP + D-fructose-1,6-bisphosphate  (cytosol)

4. D-fructose-1,6-bisphosphate D-glyceraldehyde-3-phosphate-lyase (glycerone-phosphate-forming), EC 4.1.2.13
   D-fructose-1,6-bisphosphate <-> Glycerone-phosphate + Glyceraldehyde3-phosphate  (cytosol)
   Genes: ABXX02000004_1_78

5. D-glyceraldehyde-3-phosphate aldose-ketose-isomerase, EC 5.3.1.1
   Glyceraldehyde3-phosphate <-> Glycerone-phosphate  (cytosol)
   Genes: ABXX02000003_1_256

6. Sedoheptulose 1,7-bisphosphate D-glyceraldehyde-3-phosphate-lyase, EC 4.1.2.13
   Sedoheptulose 1,7-bisphosphate <-> D-Erythrose4-phosphate + Glycerone-phosphate  (cytosol)
   Genes: ABXX02000004_1_78

7. D-Fructose 1-phosphate D-glyceraldehyde-3-phosphate-lyase, EC 4.1.2.13
   D-fructose-1-phosphate <-> Glycerone-phosphate + D-Glyceraldehyde  (cytosol)
   Genes: ABXX02000004_1_78

8. beta-D-fructose-1,6-bisphosphate D-glyceraldehyde-3-phosphate-lyase (glycerone-phosphate-forming), EC 4.1.2.13
   1,6-di-O-phosphonato-beta-D-fructofuranose <-> Glycerone-phosphate + Glyceraldehyde3-phosphate  (cytosol)
   Genes: ABXX02000004_1_78

9. D-Glyceraldehyde-3-phosphate:NAD+ oxidoreductase(phosphorylating), EC 1.2.1.12
   Phosphate + NAD + Glyceraldehyde3-phosphate <-> H+ + NADH + 1,3-Bisphospho-D-glycerate  (cytosol)
   Genes: ABXX02000002_1_85

10. ATP:3-phospho-D-glycerate 1-phosphotransferase, EC 2.7.2.3
   ATP + 3-Phosphoglycerate <-> ADP + 1,3-Bisphospho-D-glycerate  (cytosol)
   Genes: ABXX02000003_1_255

11. 3-phospho-D-glycerate 1,2-phosphomutase, EC 5.4.2.11
   H+ + 1,3-Bisphospho-D-glycerate -> DPG  (cytosol)
   Genes: ABXX02000001_1_218

12. 2,3-bisphospho-D-glycerate 2-phosphohydrolase, EC 5.4.2.11
   H2O + DPG -> 2 H+ + Phosphate + 3-Phosphoglycerate  (cytosol)
   Genes: ABXX02000001_1_218

13. 2-Phospho-D-glycerate 2,3-phosphomutase, EC 5.4.2.11
   2-Phospho-D-glycerate <-> 3-Phosphoglycerate  (cytosol)
   Genes: ABXX02000001_1_218

14. CTP:D-fructose-6-phosphate 1-phosphotransferase, EC 2.7.1.11
   CTP + D-fructose-6-phosphate -> H+ + CDP + D-fructose-1,6-bisphosphate  (cytosol)

15. CTP:pyruvate 2-O-phosphotransferase, EC 2.7.1.40
   H+ + Phosphoenolpyruvate + CDP -> Pyruvate + CTP  (cytosol)
   Genes: ABXX02000003_1_73

16. CTP:Sedoheptulose 7-phosphate 1-phosphotransferase, EC 2.7.1.11
   CTP + Sedoheptulose7-phosphate -> H+ + CDP + Sedoheptulose 1,7-bisphosphate  (cytosol)

17. CTP:D-Tagatose 6-phosphate 1-phosphotransferase, EC 2.7.1.11
   CTP + D-Tagatose 6-phosphate -> H+ + CDP + D-Tagatose 1,6-biphosphate  (cytosol)

18. CTP:D-fructose-6-phosphate 1-phosphotransferase, EC 2.7.1.11
   CTP + 6-O-phosphonato-beta-D-fructofuranose -> H+ + CDP + 1,6-di-O-phosphonato-beta-D-fructofuranose  (cytosol)

19. UTP:D-fructose-6-phosphate 1-phosphotransferase, EC 2.7.1.11
   UTP + D-fructose-6-phosphate -> H+ + UDP + D-fructose-1,6-bisphosphate  (cytosol)

20. ITP:D-fructose-6-phosphate 1-phosphotransferase, EC 2.7.1.11
   ITP + D-fructose-6-phosphate -> H+ + IDP + D-fructose-1,6-bisphosphate  (cytosol)

21. ITP:pyruvate 2-O-phosphotransferase, EC 2.7.1.40
   H+ + Phosphoenolpyruvate + IDP -> Pyruvate + ITP  (cytosol)
   Genes: ABXX02000003_1_73

22. ITP:D-glucose 6-phosphotransferase, EC 2.7.1.1, 2.7.1.2
   D-Glucose + ITP -> H+ + D-glucose-6-phosphate + IDP  (cytosol)
   Genes: ABXX02000003_1_392

23. alpha-D-Glucose 6-phosphate ketol-isomerase, EC 5.3.1.9
   D-glucose-6-phosphate <-> beta-D-Glucose 6-phosphate  (cytosol)
   Genes: ABXX02000001_1_379

24. beta-D-Glucose 6-phosphate ketol-isomerase, EC 5.3.1.9
   beta-D-Glucose 6-phosphate <-> D-fructose-6-phosphate  (cytosol)
   Genes: ABXX02000001_1_379

25. ITP:D-fructose 6-phosphotransferase, EC 2.7.1.1, 2.7.1.2
   D-Fructose + ITP -> H+ + IDP + D-fructose-6-phosphate  (cytosol)
   Genes: ABXX02000003_1_392

26. ITP:D-mannose 6-phosphotransferase, EC 2.7.1.1, 2.7.1.2
   ITP + D-Mannose -> H+ + IDP + D-mannose-6-phosphate  (cytosol)
   Genes: ABXX02000003_1_392

27. ITP:Sedoheptulose 7-phosphate 1-phosphotransferase, EC 2.7.1.11
   ITP + Sedoheptulose7-phosphate -> H+ + IDP + Sedoheptulose 1,7-bisphosphate  (cytosol)

28. ITP:D-glucosamine 6-phosphotransferase, EC 2.7.1.1, 2.7.1.2
   ITP + GLUM -> H+ + IDP + D-Glucosamine phosphate  (cytosol)
   Genes: ABXX02000003_1_392

29. ITP:D-hexose 6-phosphotransferase, EC 2.7.1.1, 2.7.1.2
   ITP + D-Hexose -> IDP + D-Hexose 6-phosphate  (cytosol)
   Genes: ABXX02000003_1_392

30. ITP:D-hexose 6-phosphotransferase, EC 2.7.1.1, 2.7.1.2
   ITP + Sorbitol -> H+ + IDP + Sorbitol 6-phosphate  (cytosol)
   Genes: ABXX02000003_1_392

31. ITP:D-Tagatose 6-phosphate 1-phosphotransferase, EC 2.7.1.11
   ITP + D-Tagatose 6-phosphate -> H+ + IDP + D-Tagatose 1,6-biphosphate  (cytosol)

32. ITP:D-glucose 6-phosphotransferase, EC 2.7.1.1, 2.7.1.2
   ITP + ALPHA-D-GLUCOSE -> H+ + IDP + 6-O-phosphonato-alpha-D-glucopyranose  (cytosol)
   Genes: ABXX02000003_1_392

33. alpha-D-Glucose 6-phosphate ketol-isomerase, EC 5.3.1.9
   6-O-phosphonato-alpha-D-glucopyranose <-> 6-O-phosphonato-beta-D-fructofuranose  (cytosol)
   Genes: ABXX02000001_1_379

34. UTP:D-fructose-6-phosphate 1-phosphotransferase, EC 2.7.1.11
   UTP + 6-O-phosphonato-beta-D-fructofuranose -> H+ + UDP + 1,6-di-O-phosphonato-beta-D-fructofuranose  (cytosol)

35. ITP:D-fructose-6-phosphate 1-phosphotransferase, EC 2.7.1.11
   ITP + 6-O-phosphonato-beta-D-fructofuranose -> H+ + IDP + 1,6-di-O-phosphonato-beta-D-fructofuranose  (cytosol)

36. ATP:D-fructose-6-phosphate 1-phosphotransferase, EC 2.7.1.11
   ATP + 6-O-phosphonato-beta-D-fructofuranose -> H+ + ADP + 1,6-di-O-phosphonato-beta-D-fructofuranose  (cytosol)

37. ITP:D-glucose 6-phosphotransferase, EC 2.7.1.1, 2.7.1.2
   beta-D-Glucose + ITP -> H+ + IDP + beta-D-Glucose 6-phosphate  (cytosol)
   Genes: ABXX02000003_1_392

38. ITP:D-fructose 6-phosphotransferase, EC 2.7.1.1, 2.7.1.2
   D-Fructose + ITP -> H+ + IDP + 6-O-phosphonato-beta-D-fructofuranose  (cytosol)
   Genes: ABXX02000003_1_392

39. ITP:D-mannose 6-phosphotransferase, EC 2.7.1.1, 2.7.1.2
   ITP + ALPHA-D-MANNOSE -> H+ + IDP + D-mannose-6-phosphate  (cytosol)
   Genes: ABXX02000003_1_392

40. ITP:D-mannose 6-phosphotransferase, EC 2.7.1.1, 2.7.1.2
   ITP + beta-D-Mannose -> H+ + IDP + D-mannose-6-phosphate  (cytosol)
   Genes: ABXX02000003_1_392

41. ITP:D-glucosamine 6-phosphotransferase, EC 2.7.1.1, 2.7.1.2
   ITP + beta-D-Glucosamine -> H+ + IDP + D-Glucosamine phosphate  (cytosol)
   Genes: ABXX02000003_1_392

42. 2-phospho-D-glycerate hydro-lyase (phosphoenolpyruvate-forming), EC 4.2.1.11
   2-Phospho-D-glycerate <-> H2O + Phosphoenolpyruvate  (cytosol)
   Genes: ABXX02000003_1_39

43. ATP:pyruvate 2-O-phosphotransferase, EC 2.7.1.40
   H+ + ADP + Phosphoenolpyruvate -> Pyruvate + ATP  (cytosol)
   Genes: ABXX02000003_1_73

44. GTP:pyruvate 2-O-phosphotransferase, EC 2.7.1.40
   H+ + Phosphoenolpyruvate + GDP -> Pyruvate + GTP  (cytosol)
   Genes: ABXX02000003_1_73

45. UTP:pyruvate 2-O-phosphotransferase, EC 2.7.1.40
   H+ + UDP + Phosphoenolpyruvate -> Pyruvate + UTP  (cytosol)
   Genes: ABXX02000003_1_73

46. UTP:Sedoheptulose 7-phosphate 1-phosphotransferase, EC 2.7.1.11
   UTP + Sedoheptulose7-phosphate -> H+ + UDP + Sedoheptulose 1,7-bisphosphate  (cytosol)

47. UTP:D-Tagatose 6-phosphate 1-phosphotransferase, EC 2.7.1.11
   UTP + D-Tagatose 6-phosphate -> H+ + UDP + D-Tagatose 1,6-biphosphate  (cytosol)

48. dATP:pyruvate 2-O-phosphotransferase, EC 2.7.1.40
   H+ + Phosphoenolpyruvate + dADP -> Pyruvate + dATP  (cytosol)
   Genes: ABXX02000003_1_73

49. dATP:D-glucose 6-phosphotransferase, EC 2.7.1.1, 2.7.1.2
   D-Glucose + dATP -> H+ + D-glucose-6-phosphate + dADP  (cytosol)
   Genes: ABXX02000003_1_392

50. dATP:D-fructose 6-phosphotransferase, EC 2.7.1.1, 2.7.1.2
   D-Fructose + dATP -> H+ + D-fructose-6-phosphate + dADP  (cytosol)
   Genes: ABXX02000003_1_392

51. dATP:D-mannose 6-phosphotransferase, EC 2.7.1.1, 2.7.1.2
   dATP + D-Mannose -> H+ + dADP + D-mannose-6-phosphate  (cytosol)
   Genes: ABXX02000003_1_392

52. dATP:D-glucosamine 6-phosphotransferase, EC 2.7.1.1, 2.7.1.2
   dATP + GLUM -> H+ + D-Glucosamine phosphate + dADP  (cytosol)
   Genes: ABXX02000003_1_392

53. dATP:D-hexose 6-phosphotransferase, EC 2.7.1.1, 2.7.1.2
   dATP + D-Hexose -> dADP + D-Hexose 6-phosphate  (cytosol)
   Genes: ABXX02000003_1_392

54. dATP:D-hexose 6-phosphotransferase, EC 2.7.1.1, 2.7.1.2
   Sorbitol + dATP -> H+ + dADP + Sorbitol 6-phosphate  (cytosol)
   Genes: ABXX02000003_1_392

55. dATP:D-glucose 6-phosphotransferase, EC 2.7.1.1, 2.7.1.2
   dATP + ALPHA-D-GLUCOSE -> H+ + dADP + 6-O-phosphonato-alpha-D-glucopyranose  (cytosol)
   Genes: ABXX02000003_1_392

56. dATP:D-glucose 6-phosphotransferase, EC 2.7.1.1, 2.7.1.2
   beta-D-Glucose + dATP -> H+ + dADP + beta-D-Glucose 6-phosphate  (cytosol)
   Genes: ABXX02000003_1_392

57. dATP:D-fructose 6-phosphotransferase, EC 2.7.1.1, 2.7.1.2
   D-Fructose + dATP -> H+ + dADP + 6-O-phosphonato-beta-D-fructofuranose  (cytosol)
   Genes: ABXX02000003_1_392

58. dATP:D-mannose 6-phosphotransferase, EC 2.7.1.1, 2.7.1.2
   dATP + ALPHA-D-MANNOSE -> H+ + dADP + D-mannose-6-phosphate  (cytosol)
   Genes: ABXX02000003_1_392

59. dATP:D-mannose 6-phosphotransferase, EC 2.7.1.1, 2.7.1.2
   dATP + beta-D-Mannose -> H+ + dADP + D-mannose-6-phosphate  (cytosol)
   Genes: ABXX02000003_1_392

60. dATP:D-glucosamine 6-phosphotransferase, EC 2.7.1.1, 2.7.1.2
   dATP + beta-D-Glucosamine -> H+ + D-Glucosamine phosphate + dADP  (cytosol)
   Genes: ABXX02000003_1_392

61. dGTP:pyruvate 2-O-phosphotransferase, EC 2.7.1.40
   H+ + Phosphoenolpyruvate + dGDP -> Pyruvate + dGTP  (cytosol)
   Genes: ABXX02000003_1_73

62. NTP:pyruvate O2-phosphotransferase, EC 2.7.1.40
   H+ + Phosphoenolpyruvate + NDP -> Pyruvate + NTP  (cytosol)
   Genes: ABXX02000003_1_73

63. ATP:D-fructose 6-phosphotransferase, EC 2.7.1.1, 2.7.1.2
   ATP + D-Fructose -> H+ + ADP + D-fructose-6-phosphate  (cytosol)
   Genes: ABXX02000003_1_392

64. ATP:D-mannose 6-phosphotransferase, EC 2.7.1.1, 2.7.1.2
   ATP + D-Mannose -> H+ + ADP + D-mannose-6-phosphate  (cytosol)
   Genes: ABXX02000003_1_392

65. ATP:beta-D-glucose 6-phosphotransferase, EC 2.7.1.1, 2.7.1.2
   beta-D-Glucose + ATP -> H+ + ADP + beta-D-Glucose 6-phosphate  (cytosol)
   Genes: ABXX02000003_1_392

66. ATP:Sedoheptulose 7-phosphate 1-phosphotransferase, EC 2.7.1.11
   ATP + Sedoheptulose7-phosphate -> H+ + ADP + Sedoheptulose 1,7-bisphosphate  (cytosol)

67. ATP:D-glucosamine 6-phosphotransferase, EC 2.7.1.1, 2.7.1.2
   ATP + GLUM -> H+ + ADP + D-Glucosamine phosphate  (cytosol)
   Genes: ABXX02000003_1_392

68. ATP:D-hexose 6-phosphotransferase, EC 2.7.1.1, 2.7.1.2
   ATP + D-Hexose -> ADP + D-Hexose 6-phosphate  (cytosol)
   Genes: ABXX02000003_1_392

69. ATP:D-hexose 6-phosphotransferase, EC 2.7.1.1, 2.7.1.2
   ATP + Sorbitol -> H+ + ADP + Sorbitol 6-phosphate  (cytosol)
   Genes: ABXX02000003_1_392

70. ATP:D-tagatose-6-phosphate 1-phosphotransferase, EC 2.7.1.11
   ATP + D-Tagatose 6-phosphate -> H+ + ADP + D-Tagatose 1,6-biphosphate  (cytosol)

71. 3-Phospho-D-erythronate hydro-lyase, EC 4.2.1.11
   3-Phospho-D-erythronate <-> H2O + Phosphoenol-4-deoxy-3-tetrulosonate  (cytosol)
   Genes: ABXX02000003_1_39

72. ATP:D-fructose 6-phosphotransferase, EC 2.7.1.1, 2.7.1.2
   ATP + D-Fructose -> H+ + ADP + 6-O-phosphonato-beta-D-fructofuranose  (cytosol)
   Genes: ABXX02000003_1_392

73. ATP:D-mannose 6-phosphotransferase, EC 2.7.1.1, 2.7.1.2
   ATP + ALPHA-D-MANNOSE -> H+ + ADP + D-mannose-6-phosphate  (cytosol)
   Genes: ABXX02000003_1_392

74. ATP:D-mannose 6-phosphotransferase, EC 2.7.1.1, 2.7.1.2
   ATP + beta-D-Mannose -> H+ + ADP + D-mannose-6-phosphate  (cytosol)
   Genes: ABXX02000003_1_392

75. ATP:alpha-D-glucose 6-phosphotransferase, EC 2.7.1.1, 2.7.1.2
   ATP + ALPHA-D-GLUCOSE -> H+ + ADP + 6-O-phosphonato-alpha-D-glucopyranose  (cytosol)
   Genes: ABXX02000003_1_392

76. ATP:D-glucosamine 6-phosphotransferase, EC 2.7.1.1, 2.7.1.2
   ATP + beta-D-Glucosamine -> H+ + ADP + D-Glucosamine phosphate  (cytosol)
   Genes: ABXX02000003_1_392

77. ATP:D-fructose 6-phosphotransferase, EC 2.7.1.1, 2.7.1.2
   ATP + FRUCTOSE -> H+ + ADP + 6-O-phosphonato-beta-D-fructofuranose  (cytosol)
   Genes: ABXX02000003_1_392